AGORA2 Bifidobacterium animalis subsp lactis BS 01: Beta-alanine metabolism
Organism: Bifidobacterium animalis subsp lactis BS 01
5 reactions and 7 genes.

1. 2,2-iminodipropanoate:NAD+ oxidoreductase (L-alanine-forming)
   Alanopine + H2O + NAD+ <=> L-alanine + H+ + NADH + Pyruvate  (cytosol)
   Genes: WP_004269093.1

2. 2,3-diaminopropanoate ammonia-lyase
   2,3-diaminopropionate + H2O <=> 2 Ammonium + Pyruvate  (cytosol)
   Genes: WP_004268853.1

3. N-(D-1-carboxyethyl)-beta-alanine:NAD+ oxidoreductase(beta-alanine-forming)
   beta-Alanopine + H2O + NAD+ <=> beta-alanine + H+ + NADH + Pyruvate  (cytosol)
   Genes: FEM_RS02490

4. Aminobutyraldehyde Dehydrogenase, EC 1.2.1.-, 1.2.1.19, 1.2.1.3
   4-Aminobutanal + H2O + NAD+ => 4-Aminobutanoate + 2 H+ + NADH  (cytosol)
   Genes: FEM_RS01280 or WP_004218522.1

5. beta-Alanyl-CoA cmmonia-lyase
   beta-Alanyl-CoA <=> H+ + Ammonium + acryloyl-CoA(4-)  (cytosol)
   Genes: WP_004218072.1 or FEM_RS03795

Genes: WP_004269093.1, WP_004268853.1, FEM_RS01280, WP_004218522.1, WP_004218072.1, FEM_RS03795, FEM_RS02490